Valine, leucine, and isoleucine metabolism in Staphylococcus epidermidis VCU041
Subsystem of AGORA2 Staphylococcus epidermidis VCU041, a genome-scale metabolic model of Staphylococcus epidermidis VCU041, version 2.01. It holds 37 reactions and 32 genes.

- 2-methylbutanoyl-CoA(4-) + dihydrolipoamide <-> S-(2-Methylbutanoyl)-dihydrolipoamide + CoA in the cytosol. (S)-2-methylbutanoyl-CoA:enzyme N6-(dihydrolipoyl)lysine S-(2-methylbutanoyl)transferase (EC 2.3.1.168), encoded by SEVCU041_RS01090.
- dihydrolipoamide + Isovaleryl-CoA <-> S-(2-Methylbutanoyl)-dihydrolipoamide + CoA in the cytosol. 3-methylbutanoyl-CoA:enzyme N6-(dihydrolipoyl)lysine (EC 2.3.1.168), encoded by SEVCU041_RS01090.
- 2-Methyl-1-hydroxybutyl-TPP + lipoamide <-> S-(2-Methylbutanoyl)-dihydrolipoamide + Thiamine diphosphate in the cytosol. LPAMMBT2 (EC 1.2.4.4), encoded by SEVCU041_RS01080 and SEVCU041_RS01085.
- 3-methyl-2-oxobutanoate + H+ + Thiamine diphosphate -> 2-Methyl-1-hydroxypropyl-TPP + CO2 in the cytosol. Branched-chain alpha-keto acid dehydrogenase, E1 component, beta subunit (EC 1.2.4.4), encoded by SEVCU041_RS01085 and SEVCU041_RS01080.
- 2-Methyl-1-hydroxypropyl-TPP + lipoamide <-> S-(2-Methylpropanoyl)-dihydrolipoamide + Thiamine diphosphate in the cytosol. LPAMMPT (EC 1.2.4.4), encoded by SEVCU041_RS01085 and SEVCU041_RS01080.
- dihydrolipoamide + isobutyryl-CoA(4-) <-> S-(2-Methylpropanoyl)-dihydrolipoamide + CoA in the cytosol. 2-methylpropanoyl-coa[c]:enzyme N6-(dihydrolipoyl)lysine (EC 2.3.1.168), encoded by SEVCU041_RS01090.
- 3-methyl-2-oxopentanoate + H+ + Thiamine diphosphate -> 2-Methyl-1-hydroxybutyl-TPP + CO2 in the cytosol. 3 methyl 2 oxopentanoate decarboxylase (EC 1.2.4.4), encoded by SEVCU041_RS01085 and SEVCU041_RS01080.
- 4-methyl-2-oxopentanoate + H+ + Thiamine diphosphate -> 3-Methyl-1-hydroxybutyl-TPP + CO2 in the cytosol. 4-methyl-2-oxopentanoate decarboxylase (EC 1.2.4.4), encoded by SEVCU041_RS01080 and SEVCU041_RS01085.
- 3-Methyl-1-hydroxybutyl-TPP + lipoamide <-> S-(3-Methylbutanoyl)-dihydrolipoamide + Thiamine diphosphate in the cytosol. LPAMMBT (EC 1.2.4.4), encoded by SEVCU041_RS01085 and SEVCU041_RS01080.
- 2-Oxobutanoate + Hydroxy ethyl Thiamin diphosphate <-> (S)-2-Aceto-2-hydroxybutanoate + Thiamine diphosphate in the cytosol. (S)-2-Aceto-2-hydroxybutanoate pyruvate-lyase (carboxylating) (EC 2.2.1.6), encoded by 904320.3.2156_7.peg or 904320.3.2157_6.peg.
- (S)-2-Aceto-2-hydroxybutanoate <-> (R)-3-Hydroxy-3-methyl-2-oxopentanoate in the cytosol. (S)-2-Aceto-2-hydroxybutanoate isomerase (EC 1.1.1.86, 5.4.99.3), encoded by (WP_002484869.1 or SEVCU041_RS01565) or (WP_002484869.1 or SEVCU041_RS01565).
- (R)-2,3-Dihydroxy-3-methylpentanoate + NADP+ <-> (R)-3-Hydroxy-3-methyl-2-oxopentanoate + H+ + NADPH in the cytosol. (R)-2,3-Dihydroxy-3-methylpentanoate:NADP+ oxidoreductase (EC 1.1.1.86), encoded by (SEVCU041_RS01565 or WP_002484869.1) or (WP_002484869.1 or SEVCU041_RS01565).
- (S)-2-Aceto-2-hydroxybutanoate + H+ + NADPH <-> (R)-2,3-Dihydroxy-3-methylpentanoate + NADP+ in the cytosol. ketol-acid reductoisomerase (2-Acetolactate) (EC 1.1.1.86), encoded by 904320.3.2155.peg.
- (R)-2,3-Dihydroxy-3-methylpentanoate -> 3-methyl-2-oxopentanoate + H2O in the cytosol. Dihydroxy-acid dehydratase (2,3-dihydroxy-3-methylpentanoate) (EC 4.2.1.9), encoded by 904320.3.2158.peg.
- 2-Oxoglutarate + L-isoleucine <-> 3-methyl-2-oxopentanoate + L-glutamate in the cytosol. Isoleucine Transaminase (EC 2.6.1.42), encoded by 904320.3.832_18.peg.
- 2-Oxoglutarate + L-leucine <-> 4-methyl-2-oxopentanoate + L-glutamate in the cytosol. Leucine Transaminase (EC 2.6.1.42, 2.6.1.6, 2.6.1.67), encoded by 904320.3.832_18.peg.
- 2-Oxoglutarate + L-valine <-> 3-methyl-2-oxobutanoate + L-glutamate in the cytosol. Valine Transaminase (EC 2.6.1.42, 2.6.1.6), encoded by 904320.3.832_18.peg.
- 3-Carboxy-3-hydroxy-4-methylpentanoate + CoA + H+ <-> 3-methyl-2-oxobutanoate + Acetyl-CoA + H2O in the cytosol. 3-methyl-2-oxobutanoate synthase (EC 2.3.3.13, 4.1.3.12), encoded by 904320.3.2154.peg.
- H+ + Pyruvate + Thiamine diphosphate -> CO2 + Hydroxy ethyl Thiamin diphosphate in the cytosol. pyruvatethiamin diphosphate acetaldehydetransferase (EC 2.2.1.6), encoded by (SEVCU041_RS04140 or EQW00_RS01655) or (SEVCU041_RS01555 and SEVCU041_RS01560) or SEVCU041_RS06565 or (SEVCU041_RS09205 and SEVCU041_RS09200) or (EQW00_RS04440 or alsS) or (EQW00_RS01655 or SEVCU041_RS04140).
- (S)-2-Acetolactate + Thiamine diphosphate <-> Hydroxy ethyl Thiamin diphosphate + Pyruvate in the cytosol. 2-Acetolactate pyruvate-lyase (carboxylating) (EC 2.2.1.6), encoded by 904320.3.2156_7.peg or 904320.3.2157_6.peg.
- H+ + 2 Pyruvate -> (S)-2-Acetolactate + CO2 in the cytosol. acetolactate synthase (EC 2.2.1.6), encoded by alsS or EQW00_RS04440.
- (S)-2-Acetolactate <-> 2-Oxo-3-hydroxyisovalerate in the cytosol. (S)-2-Acetolactate isomerase (EC 5.4.99.3, 1.1.1.86), encoded by 904320.3.2155.peg.
- (R)-2,3-Dihydroxy-3-methylbutanoate + NADP+ <-> 2-Oxo-3-hydroxyisovalerate + H+ + NADPH in the cytosol. ketol-acid reductoisomerase (2,3-dihydroxy-3-methylbutanoate) (EC 1.1.1.86), encoded by 904320.3.2155.peg.
- (R)-2,3-Dihydroxy-3-methylbutanoate + NADP+ <-> (S)-2-Acetolactate + H+ + NADPH in the cytosol. ketol-acid reductoisomerase (2,3-dihydroxy-3-methylbutanoate) (EC 1.1.1.86), encoded by 904320.3.2155.peg.
- S-Acetyldihydrolipoamide + Thiamine diphosphate -> Hydroxy ethyl Thiamin diphosphate + lipoamide in the cytosol. Lipoamide synthase (EC 1.2.4.1), encoded by SEVCU041_RS09205 and SEVCU041_RS09200.
- 2 2-methylbutanoyl-CoA(4-) + O2 -> 2 2-methylcrotonoyl-CoA(4-) + 2 H2O in the cytosol. (S)-2-methylbutanoyl-CoA:oxygen 2,3-oxidoreductase (EC 1.3.8.1), encoded by SEVCU041_RS00295.
- 2 isobutyryl-CoA(4-) + O2 -> 2 2-Methylprop-2-enoyl-CoA + 2 H2O in the cytosol. acyl-CoA dehydrogenase (Isobutiryl-CoA) (EC 1.3.8.1), encoded by SEVCU041_RS00295.
- L-leucine <-> (3R)-beta-Leucine in the cytosol. (2S)-alpha-Leucine 2,3-aminomutase, encoded by SEVCU041_RS08965.
- (R)-2,3-Dihydroxy-3-methylbutanoate -> 3-methyl-2-oxobutanoate + H2O in the cytosol. dihydroxy-acid dehydratase (2,3-dihydroxy-3-methylbutanoate) (EC 4.2.1.9), encoded by 904320.3.2158.peg.
- 3-hydroxy-2-methylpropanoate + NAD+ -> 2-methyl-3-oxopropanoate + H+ + NADH in the cytosol. 3 hydroxyisobutyrate dehydrogenase (EC 1.1.1.31), encoded by EQW00_RS03020 or SEVCU041_RS09745 or SEVCU041_RS06015.
- D-erythro-3-Methylmalate + NAD+ -> 2-Oxobutanoate + CO2 + NADH in the cytosol. (2R,3S)-3-methylmalate:NAD+ oxidoreductase, encoded by 904320.3.2153.peg.
- 3-Carboxy-2-hydroxy-4-methylpentanoate + NAD+ <-> 3-Carboxy-4-methyl-2-oxopentanoate + H+ + NADH in the cytosol. 3-isopropylmalate dehydrogenase (EC 1.1.1.85), encoded by 904320.3.2153.peg.
- 3-Carboxy-4-methyl-2-oxopentanoate + H+ -> 4-methyl-2-oxopentanoate + CO2 in the cytosol. 2-Oxo-4-methyl-3-carboxypentanoate decarboxylation (EC 1.1.1.85), no gene assigned.
- 3-Carboxy-2-hydroxy-4-methylpentanoate <-> 2-Isopropylmaleate + H2O in the cytosol. 3-isopropylmalate dehydratase (EC 4.2.1.33), encoded by 904320.3.2151_16.peg or 904320.3.2152_15.peg.
- 2-Isopropylmaleate + H2O <-> 3-Carboxy-3-hydroxy-4-methylpentanoate in the cytosol. 2-isopropylmalate hydratase (EC 4.2.1.33), encoded by 904320.3.2151_16.peg or 904320.3.2152_15.peg.
- 2-methylacetoacetyl-CoA(4-) + CoA -> Acetyl-CoA + Propanoyl-CoA in the cytosol. 2-Methylacetyl-CoA thiolase (EC 2.3.1.16), encoded by SEVCU041_RS03915 or SEVCU041_RS06245.
- H+ + L-valine <-> CO2 + Isobutylamine in the cytosol. L-Valine carboxy-lyase, encoded by EQW00_RS11505 or SEVCU041_RS09915.